A KEGG organism pathway
Organism: Streptomyces viridosporus (Prokaryotes > Bacteria > Actinomycetota > Streptomyces) (part 2 of 3)
Projected from a reference pathway through KEGG orthologs, so not all of it need apply to this organism.

## Reaction sequence 20
Step 3: Phenylpyruvate <=> L-Phenylalanine. L-Phenylalanine + 2-Oxoglutarate <=> Phenylpyruvate + L-Glutamate (R00694, EC 2.6.1.1, 2.6.1.9). Catalysed by aspartate aminotransferase: CP969_03835, CP969_22960; histidinol-phosphate aminotransferase: CP969_03750, CP969_10340, CP969_11350, hisC.

## Reaction sequence 21 (genes listed for only part of it)
Step 1: Lycopene <=> gamma-Carotene (R05341, EC 5.5.1.19). Catalysed by lycopene beta-cyclase: CP969_05040.
Step 2: gamma-Carotene <=> beta-Carotene (R03824, EC 5.5.1.19). Catalysed by lycopene beta-cyclase: CP969_05040.
Step 3: beta-Carotene <=> beta-Cryptoxanthin. Reaction R07558. No gene is listed for this step.
Step 4: beta-Cryptoxanthin <=> Zeaxanthin. Reaction R07559. No gene is listed for this step.

## Further reactions
  3-Oxo-OPC8-CoA <=> OPC6-CoA. OPC6-CoA + Acetyl-CoA <=> CoA + 3-Oxo-OPC8-CoA (R07891, EC 2.3.1.16). Catalysed by acetyl-CoA acyltransferase: CP969_01280, CP969_07620, CP969_29100.
  3-Oxo-OPC6-CoA <=> OPC4-CoA. OPC4-CoA + Acetyl-CoA <=> CoA + 3-Oxo-OPC6-CoA (R07895, EC 2.3.1.16). Catalysed by acetyl-CoA acyltransferase: CP969_01280, CP969_07620, CP969_29100.
  3-Oxo-OPC4-CoA <=> (+)-7-Isojasmonic acid CoA. (+)-7-Isojasmonic acid CoA + Acetyl-CoA <=> CoA + 3-Oxo-OPC4-CoA (R07899, EC 2.3.1.16). Catalysed by acetyl-CoA acyltransferase: CP969_01280, CP969_07620, CP969_29100.
  Acetyl-CoA <=> Acetoacetyl-CoA. 2 Acetyl-CoA <=> CoA + Acetoacetyl-CoA (R00238, EC 2.3.1.16, 2.3.1.9). Catalysed by acetyl-CoA C-acetyltransferase: CP969_01255, CP969_03965, CP969_04220, CP969_16550, CP969_22495, CP969_26150, CP969_32170; acetyl-CoA acyltransferase: CP969_01280, CP969_07620, CP969_29100.
  trans-Anhydromevalonate 5-phosphate <=> Isopentenyl phosphate. trans-Anhydromevalonate 5-phosphate <=> Isopentenyl phosphate + CO2 (R12895, EC 4.1.1.126). Catalysed by flavin prenyltransferase: CP969_22450.
  Chorismate <=> 2-Amino-2-deoxyisochorismate. 2-Amino-2-deoxyisochorismate + L-Glutamate <=> Chorismate + L-Glutamine (R08956, EC 2.6.1.86). Catalysed by 2-amino-4-deoxychorismate synthase: CP969_11695.
  2-Phosphoglycolate <=> Glycolate. 2-Phosphoglycolate + H2O <=> Glycolate + Orthophosphate (R01334, EC 3.1.3.18). Catalysed by phosphoglycolate phosphatase: CP969_18015.
  Glycolate + Oxygen <=> Glyoxylate + Hydrogen peroxide (R00475, EC 1.1.3.15). Catalysed by glycolate dehydrogenase FAD-linked subunit: CP969_03650, CP969_15685.
  Hydrogen peroxide <=> Oxygen. 2 Hydrogen peroxide <=> Oxygen + 2 H2O (R00009, EC 1.11.1.6). Catalysed by catalase: CP969_05290, CP969_18705.
  Glycine <=> L-Serine. 5,10-Methylenetetrahydrofolate + Glycine + H2O <=> Tetrahydrofolate + L-Serine (R00945, EC 2.1.2.1). Catalysed by glycine hydroxymethyltransferase: CP969_23855, CP969_25975, CP969_26445.
  Glycine <=> Ammonia. Glycine + Tetrahydrofolate + NAD+ <=> 5,10-Methylenetetrahydrofolate + Ammonia + CO2 + NADH + H+ (R01221, EC 1.4.1.27). Catalysed by glycine cleavage system P protein (glycine dehydrogenase): gcvP (CP969_07840); dihydrolipoyl dehydrogenase: lpdA (CP969_11995); glycine cleavage system T protein (aminomethyltransferase): gcvT (CP969_26455); glycine cleavage system H protein: gcvH (CP969_26450).
  Demethylmenaquinol <=> Menaquinol. Demethylmenaquinol + S-Adenosyl-L-methionine <=> Menaquinol + S-Adenosyl-L-homocysteine (R09736, EC 2.1.1.163). Catalysed by demethylmenaquinone methyltransferase / 2-methoxy-6-polyprenyl-1,4-benzoquinol methylase: CP969_22545.
  4-Hydroxybenzoate + all-trans-Polyprenyl diphosphate <=> 4-Hydroxy-3-polyprenylbenzoate. all-trans-Polyprenyl diphosphate + 4-Hydroxybenzoate <=> 4-Hydroxy-3-polyprenylbenzoate + Diphosphate (R05000, EC 2.5.1.39). Catalysed by 4-hydroxybenzoate polyprenyltransferase: CP969_22440.
  4-Hydroxy-3-polyprenylbenzoate <=> 2-Polyprenylphenol. 2-Polyprenylphenol + CO2 <=> 4-Hydroxy-3-polyprenylbenzoate (R04985, EC 4.1.1.98). Catalysed by 4-hydroxy-3-polyprenylbenzoate decarboxylase: CP969_22435; flavin prenyltransferase: CP969_22450.
  2-Methoxy-6-all-trans-polyprenyl-1,4-benzoquinol <=> 5-Methoxy-2-methyl-3-(all-trans-polyprenyl)benzene-1,4-diol. S-Adenosyl-L-methionine + 2-Methoxy-6-all-trans-polyprenyl-1,4-benzoquinol <=> S-Adenosyl-L-homocysteine + 5-Methoxy-2-methyl-3-(all-trans-polyprenyl)benzene-1,4-diol (R09737, EC 2.1.1.201). Catalysed by demethylmenaquinone methyltransferase / 2-methoxy-6-polyprenyl-1,4-benzoquinol methylase: CP969_22545.
  D-Fructose 6-phosphate <=> D-Mannose 6-phosphate. D-Mannose 6-phosphate <=> D-Fructose 6-phosphate (R00772, EC 5.3.1.8). Catalysed by mannose-6-phosphate isomerase: manA (CP969_16275).
  D-Mannose 6-phosphate <=> D-Mannose 1-phosphate (R01818, EC 5.4.2.8). Catalysed by phosphomannomutase: CP969_16290, CP969_24215; mannose-1-phosphate guanylyltransferase / phosphomannomutase: CP969_07890.
  D-Mannose 1-phosphate <=> GDP-mannose. GTP + D-Mannose 1-phosphate <=> Diphosphate + GDP-mannose (R00885, EC 2.7.7.13). Catalysed by mannose-1-phosphate guanylyltransferase / phosphomannomutase: CP969_07890.
  L-Galactose <=> L-Galactono-1,4-lactone. L-Galactose + NAD+ <=> L-Galactono-1,4-lactone + NADH + H+ (R07675, EC 1.1.1.122). Catalysed by D-threo-aldose 1-dehydrogenase: CP969_04305.
  Glycine <=> 5-Aminolevulinate. Succinyl-CoA + Glycine <=> 5-Aminolevulinate + CoA + CO2 (R00830, EC 2.3.1.37). Catalysed by 5-aminolevulinate synthase: hemA (CP969_30905).
  Anthranilate <=> Anthraniloyl-CoA. ATP + Anthranilate + CoA <=> AMP + Diphosphate + Anthraniloyl-CoA (R00982, EC 6.2.1.32). Catalysed by 2-aminobenzoate-CoA ligase: CP969_28665.
  Anthraniloyl-CoA <=> 2-Methylquinolin-4-ol. Anthraniloyl-CoA + 2 Malonyl-CoA <=> 2-Methylquinolin-4-ol + 3 CO2 + 3 CoA (R12049, EC 2.3.1.-). Catalysed by acyl carrier protein: CP969_00515, CP969_01095, CP969_13065, CP969_29055, CP969_30070, CP969_30120.
  Indoleglycerol phosphate <=> Indole. Indoleglycerol phosphate <=> Indole + D-Glyceraldehyde 3-phosphate (R02340, EC 4.2.1.20). Catalysed by tryptophan synthase alpha chain: CP969_11270; tryptophan synthase beta chain: trpB; tryptophan synthase beta chain: CP969_03640.
  L-Methionine <=> S-Adenosyl-L-methionine. Orthophosphate + Diphosphate + S-Adenosyl-L-methionine <=> ATP + L-Methionine + H2O (R00177, EC 2.5.1.6). Catalysed by S-adenosylmethionine synthetase: CP969_08315.
  L-4-Hydroxyphenylglycine + L-Arginine + L-Serine <=> Nocardicin G. 5 ATP + 3 L-4-Hydroxyphenylglycine + L-Arginine + L-Serine + H2O <=> 5 AMP + 5 Diphosphate + Nocardicin G + L-4-Hydroxyphenylglycyl-L-arginine (R10880). Catalysed by MbtH protein: CP969_06360, CP969_30045, CP969_33035.
  L-Tryptophan <=> Tryptamine. L-Tryptophan <=> Tryptamine + CO2 (R00685, EC 4.1.1.105, 4.1.1.28). Catalysed by aromatic-L-amino-acid/L-tryptophan decarboxylase: CP969_01550.
  gamma-L-Glutamyl-L-propargylglycine <=> L-gamma-Glutamyl-(3R)-L-beta-ethynylserine. gamma-L-Glutamyl-L-propargylglycine + 2-Oxoglutarate + Oxygen <=> L-gamma-Glutamyl-(3R)-L-beta-ethynylserine + Succinate + CO2 (R12411, EC 1.14.11.-). Catalysed by L-gamma-glutamyl-L-propargylglycine hydroxylase: CP969_24505.
  2-Hydroxy-5-methyl-1-naphthoate <=> 2,7-Dihydroxy-5-methyl-1-naphthoate. 2-Hydroxy-5-methyl-1-naphthoate + 2 Reduced ferredoxin + 2 H+ + Oxygen <=> 2,7-Dihydroxy-5-methyl-1-naphthoate + 2 Oxidized ferredoxin + H2O (R10796, EC 1.14.15.31). Catalysed by 2-hydroxy-5-methyl-1-naphthoate 7-hydroxylase: CP969_00465, CP969_17840, CP969_20590.
  L-Tyrosine <=> (S)-beta-Tyrosine (R11366, EC 5.4.3.6). Catalysed by MIO-dependent L-tyrosine 2,3-aminomutase: cmdF (CP969_01715).
  delta-Carotene <=> alpha-Carotene (R06962, EC 5.5.1.19). Catalysed by lycopene beta-cyclase: CP969_05040.
  Fe-coproporphyrin III <=> Heme. Fe-coproporphyrin III + 2 Hydrogen peroxide <=> Heme + 2 CO2 + 4 H2O (R11522, EC 1.3.98.5). Catalysed by hydrogen peroxide-dependent heme synthase: CP969_29190.
  L-Arogenate <=> L-Phenylalanine. L-Arogenate <=> L-Phenylalanine + H2O + CO2 (R00691, EC 4.2.1.51). Catalysed by prephenate dehydratase: pheA.
  O-Acetyl-L-serine + Hydrogen sulfide <=> L-Cysteine. O-Acetyl-L-serine + Hydrogen sulfide <=> L-Cysteine + Acetate (R00897, EC 2.5.1.47). Catalysed by cysteine synthase: CP969_03435, CP969_06550.
  3-Dehydroshikimate <=> 3,4-Dihydroxybenzoate. 3-Dehydroshikimate <=> 3,4-Dihydroxybenzoate + H2O (R01627, EC 4.2.1.118). Catalysed by 3-dehydroshikimate dehydratase: CP969_31920.
  Cadaverine => N-Hydroxycadaverine. Cadaverine + FADH2 + Oxygen <=> N-Hydroxycadaverine + FAD + H2O (R13598, EC 1.14.13.-). Catalysed by putrescine/cadaverine/1,3-diaminopropane N-hydroxylase: CP969_11170, CP969_15025.
  trans,trans-Farnesyl diphosphate <=> di-trans,poly-cis-Undecaprenyl diphosphate. trans,trans-Farnesyl diphosphate + 8 Isopentenyl diphosphate <=> di-trans,poly-cis-Undecaprenyl diphosphate + 8 Diphosphate (R06447, EC 2.5.1.31). Catalysed by undecaprenyl diphosphate synthase: CP969_13660.
  trans,trans-Farnesyl diphosphate <=> (1E,4S,5E,7R)-Germacra-1(10),5-dien-11-ol. trans,trans-Farnesyl diphosphate + H2O <=> (1E,4S,5E,7R)-Germacra-1(10),5-dien-11-ol + Diphosphate (R07647, EC 4.2.3.22). Catalysed by germacradienol/geosmin synthase: CP969_29395.
  (1E,4S,5E,7R)-Germacra-1(10),5-dien-11-ol <=> Geosmin. (1E,4S,5E,7R)-Germacra-1(10),5-dien-11-ol + H2O <=> Geosmin + Acetone (R09487, EC 4.1.99.16). Catalysed by germacradienol/geosmin synthase: CP969_29395.
  trans,trans-Farnesyl diphosphate <=> (+)-epi-Isozizaene. trans,trans-Farnesyl diphosphate <=> (+)-epi-Isozizaene + Diphosphate (R07830, EC 4.2.3.37). Catalysed by epi-isozizaene synthase: CP969_25540.
  Links (+)-epi-Isozizaene and (5S)-Albaflavenol. (+)-epi-Isozizaene + 2 Reduced [2Fe-2S] ferredoxin + 2 H+ + Oxygen <=> (5S)-Albaflavenol + 2 Oxidized [2Fe-2S] ferredoxin + H2O (R08851, EC 1.14.15.39). Catalysed by epi-isozizaene 5-monooxygenase / beta-farnesene synthase: CP969_25545.
  Links (5S)-Albaflavenol and Albaflavenone. (5S)-Albaflavenol + 2 Reduced [2Fe-2S] ferredoxin + 2 H+ + Oxygen <=> Albaflavenone + 2 Oxidized [2Fe-2S] ferredoxin + 2 H2O (R08852, EC 1.14.15.39). Catalysed by epi-isozizaene 5-monooxygenase / beta-farnesene synthase: CP969_25545.
  Links (+)-epi-Isozizaene and (5R)-Albaflavenol. (+)-epi-Isozizaene + 2 Reduced [2Fe-2S] ferredoxin + 2 H+ + Oxygen <=> (5R)-Albaflavenol + 2 Oxidized [2Fe-2S] ferredoxin + H2O (R08853, EC 1.14.15.39). Catalysed by epi-isozizaene 5-monooxygenase / beta-farnesene synthase: CP969_25545.
  Links (5R)-Albaflavenol and Albaflavenone. (5R)-Albaflavenol + 2 Reduced [2Fe-2S] ferredoxin + 2 H+ + Oxygen <=> Albaflavenone + 2 Oxidized [2Fe-2S] ferredoxin + 2 H2O (R08854, EC 1.14.15.39). Catalysed by epi-isozizaene 5-monooxygenase / beta-farnesene synthase: CP969_25545.
  trans,trans-Farnesyl diphosphate <=> beta-Farnesene. trans,trans-Farnesyl diphosphate <=> beta-Farnesene + Diphosphate (R08695, EC 4.2.3.47). Catalysed by epi-isozizaene 5-monooxygenase / beta-farnesene synthase: CP969_25545.
  Acyl-carrier protein + Malonyl-CoA <=> Malonyl-[acyl-carrier protein]. Malonyl-CoA + Acyl-carrier protein <=> CoA + Malonyl-[acyl-carrier protein] (R01626, EC 2.3.1.39). Catalysed by [acyl-carrier-protein] S-malonyltransferase: CP969_13055, CP969_30135.
  Ultra-long-chain mono-unsaturated trans-2-enoyl-[acyl-carrier protein] <=> Ultra-long-chain mono-unsaturated acyl-[acyl-carrier protein]. Ultra-long-chain mono-unsaturated acyl-[acyl-carrier protein] + NAD+ <=> Ultra-long-chain mono-unsaturated trans-2-enoyl-[acyl-carrier protein] + NADH + H+ (R13269, EC 1.3.1.118). Catalysed by meromycolic acid enoyl-[acyl-carrier protein] reductase: fabI (CP969_10045).
  Ultra-long-chain di-unsaturated trans-2-enoyl-[acyl-carrier protein] <=> Ultra-long-chain di-unsaturated acyl-[acyl-carrier protein]. Ultra-long-chain di-unsaturated acyl-[acyl-carrier protein] + NAD+ <=> Ultra-long-chain di-unsaturated trans-2-enoyl-[acyl-carrier protein] + NADH + H+ (R13273, EC 1.3.1.118). Catalysed by meromycolic acid enoyl-[acyl-carrier protein] reductase: fabI.
  Malonyl-CoA <=> 3,5-Dihydroxyphenylacetyl-CoA. 4 Malonyl-CoA <=> 3,5-Dihydroxyphenylacetyl-CoA + 3 CoA + 4 CO2 + H2O (R06625, EC 2.3.1.246). Catalysed by 3,5-dihydroxyphenylacetyl-CoA synthase: CP969_02990; isomerase DpgB: CP969_02985.
  3,5-Dihydroxyphenylacetyl-CoA <=> 3,5-Dihydroxyphenylglyoxylate. 3,5-Dihydroxyphenylacetyl-CoA + Oxygen <=> 3,5-Dihydroxyphenylglyoxylate + CoA (R06624, EC 1.13.11.80). Catalysed by (3,5-dihydroxyphenyl)acetyl-CoA 1,2-dioxygenase: CP969_02980.
  Acetyl-CoA <=> Malonyl-CoA. ATP + Acetyl-CoA + HCO3- <=> ADP + Orthophosphate + Malonyl-CoA (R00742, EC 6.4.1.2). Catalysed by acetyl-CoA/propionyl-CoA/long-chain acyl-CoA carboxylase, biotin carboxylase, biotin carboxyl carrier protein: CP969_24240.
  Acetaldehyde <=> Acetate. Acetaldehyde + NAD+ + H2O <=> Acetate + NADH + H+ (R00710, EC 1.2.1.3). Catalysed by aldehyde dehydrogenase (NAD+): CP969_01290, CP969_09510, CP969_21700, CP969_24200.
  Acetate <=> Acetyl-CoA. ATP + Acetate + CoA <=> AMP + Diphosphate + Acetyl-CoA (R00235, EC 6.2.1.1). Catalysed by acetyl-CoA synthetase: acs (CP969_21525), CP969_29945.
  Propanoyl-CoA + Acetyl-CoA <=> 2-Methylacetoacetyl-CoA. Propanoyl-CoA + Acetyl-CoA <=> CoA + 2-Methylacetoacetyl-CoA (R00927, EC 2.3.1.16). Catalysed by acetyl-CoA acyltransferase: CP969_01280, CP969_07620, CP969_29100.
  cis-beta-D-Glucosyl-2-hydroxycinnamate <=> cis-2-Hydroxycinnamate. cis-beta-D-Glucosyl-2-hydroxycinnamate + H2O <=> cis-2-Hydroxycinnamate + D-Glucose (R04998, EC 3.2.1.21). Catalysed by beta-glucosidase: CP969_27300; beta-glucosidase: CP969_04400, CP969_13770, CP969_15095, CP969_31600.
  Acetaldehyde <=> Acetate. Acetaldehyde + NADP+ + H2O <=> Acetate + NADPH + H+ (R00711, EC 1.2.1.-). Catalysed by aldehyde dehydrogenase: CP969_04080.
  Malonyl-CoA <=> Dodecanoyl-[acyl-carrier protein]. Malonyl-CoA + Acetyl-CoA <=> Dodecanoyl-[acyl-carrier protein] (R11671). Catalysed by 3-oxoacyl-[acyl-carrier protein] reductase: CP969_01190, CP969_02530, CP969_04210, CP969_07465, CP969_07720, fabG (CP969_10050), CP969_10155, CP969_20500, CP969_22490, fabG (CP969_30055), CP969_30495; [acyl-carrier-protein] S-malonyltransferase: CP969_13055, CP969_30135.
  L-Aspartate <=> Oxaloacetate. L-Aspartate + 2-Oxoglutarate <=> Oxaloacetate + L-Glutamate (R00355, EC 2.6.1.1). Catalysed by aspartate aminotransferase: CP969_03835, CP969_22960.
  Phosphoenolpyruvate + Glycerone <=> Pyruvate + Glycerone phosphate (R01012, EC 2.7.1.121). Catalysed by phosphoenolpyruvate---glycerone phosphotransferase subunit DhaK: dhaK (CP969_06030).
  Glycerone phosphate <=> sn-Glycerol 1-phosphate. sn-Glycerol 1-phosphate + NAD+ <=> Glycerone phosphate + NADH + H+ (R05679, EC 1.1.1.261). Catalysed by glycerol-1-phosphate dehydrogenase [NAD(P)+]: CP969_32270.
  Glycerone phosphate <=> sn-Glycerol 1-phosphate. sn-Glycerol 1-phosphate + NADP+ <=> Glycerone phosphate + NADPH + H+ (R05680, EC 1.1.1.261). Catalysed by glycerol-1-phosphate dehydrogenase [NAD(P)+]: CP969_32270.
  Pyruvate <=> Phosphoenolpyruvate. ATP + Pyruvate <=> ADP + Phosphoenolpyruvate (R00200, EC 2.7.1.40). Catalysed by pyruvate kinase: pyk (CP969_11165), pyk (CP969_26255).
  Pyruvate <=> Acetyl-CoA. Pyruvate + CoA + NAD+ <=> Acetyl-CoA + CO2 + NADH + H+ (R00209, EC 1.2.1.104). Catalysed by pyruvate dehydrogenase E1 component: aceE (CP969_12010), aceE (CP969_12975); dihydrolipoyl dehydrogenase: lpdA; pyruvate dehydrogenase E2 component (dihydrolipoyllysine-residue acetyltransferase): sucB (CP969_12000).
  Pyruvate <=> Acetyl-CoA. 2 Reduced ferredoxin + Acetyl-CoA + CO2 + 2 H+ <=> 2 Oxidized ferredoxin + Pyruvate + CoA (R01196, EC 1.2.7.11). Catalysed by 2-oxoglutarate/2-oxoacid ferredoxin oxidoreductase subunit alpha: CP969_22790; 2-oxoglutarate/2-oxoacid ferredoxin oxidoreductase subunit beta: CP969_22785.
  Oxaloacetate <=> Phosphoenolpyruvate. GTP + Oxaloacetate <=> GDP + Phosphoenolpyruvate + CO2 (R00431, EC 4.1.1.32). Catalysed by phosphoenolpyruvate carboxykinase (GTP): CP969_24425.
  Oxaloacetate <=> Phosphoenolpyruvate. ITP + Oxaloacetate <=> IDP + Phosphoenolpyruvate + CO2 (R00726, EC 4.1.1.32). Catalysed by phosphoenolpyruvate carboxykinase (GTP): CP969_24425.
  4-Coumarate <=> 4-Hydroxystyrene. 4-Coumarate <=> 4-Hydroxystyrene + CO2 (R02952, EC 4.1.1.102). Catalysed by flavin prenyltransferase: CP969_22450.
  Sinapyl alcohol <=> Syringyl lignin (R03919, EC 1.11.1.21). Catalysed by catalase-peroxidase: katG (CP969_04865).
  3,4-Dihydroxy-L-phenylalanine <=> Dopamine. 3,4-Dihydroxy-L-phenylalanine <=> Dopamine + CO2 (R02080, EC 4.1.1.28). Catalysed by aromatic-L-amino-acid/L-tryptophan decarboxylase: CP969_01550.
  Dopamine <=> 3,4-Dihydroxyphenylacetaldehyde. Dopamine + H2O + Oxygen <=> 3,4-Dihydroxyphenylacetaldehyde + Ammonia + Hydrogen peroxide (R04300, EC 1.4.3.4). Catalysed by monoamine oxidase: CP969_03170.
  4-Hydroxyphenylglyoxylate <=> L-4-Hydroxyphenylglycine. 4-Hydroxyphenylglyoxylate + L-Tyrosine <=> L-4-Hydroxyphenylglycine + 3-(4-Hydroxyphenyl)pyruvate (R06626, EC 2.6.1.103). Catalysed by (S)-3,5-dihydroxyphenylglycine transaminase: CP969_02975.
  L-Tyrosine <=> 3,4-Dihydroxy-L-phenylalanine. L-Tyrosine + Oxygen <=> 3,4-Dihydroxy-L-phenylalanine + H2O (R00731, EC 1.14.18.1). Catalysed by tyrosinase: CP969_14720.
  L-Tyrosine <=> 3-(4-Hydroxyphenyl)pyruvate. L-Tyrosine + 2-Oxoglutarate <=> 3-(4-Hydroxyphenyl)pyruvate + L-Glutamate (R00734, EC 2.6.1.1, 2.6.1.9). Catalysed by aspartate aminotransferase: CP969_03835, CP969_22960; histidinol-phosphate aminotransferase: CP969_03750, CP969_10340, CP969_11350, hisC.
  L-Tyrosine <=> Tyramine. L-Tyrosine <=> Tyramine + CO2 (R00736, EC 4.1.1.28). Catalysed by aromatic-L-amino-acid/L-tryptophan decarboxylase: CP969_01550.
  Tyramine <=> Dopamine. Tyramine + Oxygen + NADH + H+ <=> Dopamine + NAD+ + H2O (R02383, EC 1.14.18.1). Catalysed by tyrosinase: CP969_14720.
  Coniferyl alcohol <=> Guaiacyl lignin (R02596, EC 1.11.1.21). Catalysed by catalase-peroxidase: katG.
  4-Coumaryl alcohol <=> p-Hydroxyphenyl lignin (R04007, EC 1.11.1.21). Catalysed by catalase-peroxidase: katG.
  all-trans-Neurosporene <=> beta-Zeacarotene (R04801, EC 5.5.1.19). Catalysed by lycopene beta-cyclase: CP969_05040.
  Isopentenyl diphosphate + Geranyl diphosphate <=> 2-cis,6-trans-Farnesyl diphosphate. Geranyl diphosphate + Isopentenyl diphosphate <=> 2-cis,6-trans-Farnesyl diphosphate + Diphosphate (R08528, EC 2.5.1.68). Catalysed by short-chain Z-isoprenyl diphosphate synthase: CP969_24690.
  Dimethylallyl diphosphate <=> tRNA containing 6-isopentenyladenosine. Dimethylallyl diphosphate + tRNA adenine <=> Diphosphate + tRNA containing 6-isopentenyladenosine (R01122, EC 2.5.1.75). Catalysed by tRNA dimethylallyltransferase: miaA (CP969_27815).
  Dimethylallyl diphosphate <=> 1-Hydroxy-2-methyl-2-butenyl 4-diphosphate. Dimethylallyl diphosphate + 2 Oxidized ferredoxin + H2O <=> 1-Hydroxy-2-methyl-2-butenyl 4-diphosphate + 2 Reduced ferredoxin + 2 H+ (R08210, EC 1.17.7.4). Catalysed by 4-hydroxy-3-methylbut-2-en-1-yl diphosphate reductase: CP969_24815.
  Chorismate <=> 3-[(1-Carboxyvinyl)oxy]benzoate. Chorismate <=> 3-[(1-Carboxyvinyl)oxy]benzoate + H2O (R10666, EC 4.2.1.151). Catalysed by chorismate dehydratase: CP969_22515.
  3-[(1-Carboxyvinyl)oxy]benzoate <=> 6-Amino-6-deoxyfutalosine. S-Adenosyl-L-methionine + 3-[(1-Carboxyvinyl)oxy]benzoate + H2O <=> 6-Amino-6-deoxyfutalosine + L-Methionine + HCO3- (R10667, EC 2.5.1.120). Catalysed by aminodeoxyfutalosine synthase: mqnE (CP969_22460).
  Dehypoxanthine futalosine <=> Cyclic dehypoxanthine futalosine. Dehypoxanthine futalosine + S-Adenosyl-L-methionine <=> Cyclic dehypoxanthine futalosine + 5'-Deoxyadenosine + L-Methionine (R08588, EC 1.21.98.1). Catalysed by cyclic dehypoxanthinyl futalosine synthase: mqnC (CP969_22535).
  Cyclic dehypoxanthine futalosine <=> 1,4-Dihydroxy-6-naphthoate. Cyclic dehypoxanthine futalosine <=> 1,4-Dihydroxy-6-naphthoate + Glycerone (R08589, EC 4.1.99.29). Catalysed by 5,8-dihydroxy-2-naphthoate synthase: CP969_18000.
  Menaquinone <=> Menaquinol. Menaquinone + H+ + NADH <=> Menaquinol + NAD+ (R02964, EC 1.6.5.2). Catalysed by NAD(P)H dehydrogenase (quinone): CP969_22765.
  6-Amino-6-deoxyfutalosine <=> Futalosine. 6-Amino-6-deoxyfutalosine + H2O <=> Futalosine + Ammonia (R10695, EC 3.5.4.40). Catalysed by aminodeoxyfutalosine deaminase: CP969_27215.
  Futalosine <=> Dehypoxanthine futalosine. Futalosine + H2O <=> Dehypoxanthine futalosine + Hypoxanthine (R08587, EC 3.2.2.26). Catalysed by futalosine hydrolase: CP969_17995.
  2,3-Dihydroxybenzoate <=> Enterochelin. 6 ATP + 3 2,3-Dihydroxybenzoate + 3 L-Serine <=> Enterochelin + 6 AMP + 6 Diphosphate (R07644, EC 6.3.2.14). Catalysed by 2,3-dihydroxybenzoate---[aryl-carrier protein] ligase: CP969_01520.
  Phylloquinol <=> Phylloquinone. Phylloquinone + NADH + H+ <=> Phylloquinol + NAD+ (R03816, EC 1.6.5.2). Catalysed by NAD(P)H dehydrogenase (quinone): CP969_22765.
  L-Valine <=> 3-Methyl-2-oxobutanoic acid. L-Valine + Pyruvate <=> 3-Methyl-2-oxobutanoic acid + L-Alanine (R01215, EC 2.6.1.66). Catalysed by alanine-synthesizing transaminase: CP969_24530, CP969_30310.
  L-Valine <=> 3-Methyl-2-oxobutanoic acid. L-Valine + H2O + NAD+ <=> 3-Methyl-2-oxobutanoic acid + Ammonia + NADH + H+ (R01434, EC 1.4.1.23). Catalysed by valine dehydrogenase (NAD+): CP969_19085.
  2-Oxoglutarate <=> Succinyl-CoA. 2 Reduced ferredoxin + Succinyl-CoA + CO2 + 2 H+ <=> 2 Oxidized ferredoxin + 2-Oxoglutarate + CoA (R01197, EC 1.2.7.11, 1.2.7.3). Catalysed by 2-oxoglutarate/2-oxoacid ferredoxin oxidoreductase subunit alpha: CP969_22790; 2-oxoglutarate/2-oxoacid ferredoxin oxidoreductase subunit beta: CP969_22785.
  2-Oxoglutarate <=> Succinyl-CoA. 2-Oxoglutarate + CoA + NAD+ <=> Succinyl-CoA + CO2 + NADH + H+ (R08549, EC 1.2.1.105). Catalysed by dihydrolipoyl dehydrogenase: lpdA; multifunctional 2-oxoglutarate metabolism enzyme: CP969_25760.
  L-Glutamate <=> 2-Oxoglutarate. 2 L-Glutamate + NADP+ <=> L-Glutamine + 2-Oxoglutarate + NADPH + H+ (R00114, EC 1.4.1.13). Catalysed by glutamate synthase (NADPH) large chain: CP969_11220; glutamate synthase (NADPH) small chain: CP969_10955, CP969_11215.
  L-Glutamate <=> L-Glutamyl 5-phosphate. ATP + L-Glutamate <=> ADP + L-Glutamyl 5-phosphate (R00239, EC 2.7.2.11). Catalysed by glutamate 5-kinase: CP969_14035.
  L-Glutamate <=> N-Acetyl-L-glutamate. Acetyl-CoA + L-Glutamate <=> CoA + N-Acetyl-L-glutamate (R00259, EC 2.3.1.1). Catalysed by amino-acid N-acetyltransferase: CP969_21890; glutamate N-acetyltransferase / amino-acid N-acetyltransferase: argJ (CP969_08890); N-acetylglutamate synthase: CP969_25085.
  N-Acetyl-L-glutamate <=> N-Acetyl-L-glutamate 5-phosphate. ATP + N-Acetyl-L-glutamate <=> ADP + N-Acetyl-L-glutamate 5-phosphate (R02649, EC 2.7.2.8). Catalysed by acetylglutamate kinase: argB (CP969_08885).
  L-Glutamate + L-Aspartate 4-semialdehyde <=> 2-Oxoglutarate + L-2,4-Diaminobutanoate (R06977, EC 2.6.1.76). Catalysed by diaminobutyrate-2-oxoglutarate transaminase: ectB (CP969_10370), CP969_27850.
  Links L-2,4-Diaminobutanoate and 1,3-Diaminopropane. L-2,4-Diaminobutanoate <=> 1,3-Diaminopropane + CO2 (R07650, EC 4.1.1.86). Catalysed by L-2,4-diaminobutyrate decarboxylase: CP969_11175, CP969_15020.
  Uroporphyrinogen I <=> Coproporphyrinogen I. Uroporphyrinogen I <=> Coproporphyrinogen I + 4 CO2 (R04972, EC 4.1.1.37). Catalysed by uroporphyrinogen decarboxylase: hemE.
  Coproporphyrinogen III <=> Coproporphyrin III. Coproporphyrinogen III + 3 Oxygen <=> Coproporphyrin III + 3 Hydrogen peroxide (R04178, EC 1.3.3.15). Catalysed by protoporphyrinogen/coproporphyrinogen III oxidase: hemG.
  Protoporphyrin <=> Magnesium protoporphyrin. ATP + Protoporphyrin + Magnesium cation + H2O <=> ADP + Orthophosphate + Magnesium protoporphyrin + 2 H+ (R03877, EC 6.6.1.1). Catalysed by magnesium chelatase subunit D: CP969_10290.
  Heme <=> Heme O. Heme + H2O + trans,trans-Farnesyl diphosphate <=> Heme O + Diphosphate (R07411, EC 2.5.1.141). Catalysed by heme o synthase: CP969_10705.
  Heme O <=> Heme A. Heme O + H2O + 2 Acceptor <=> Heme A + 2 Reduced acceptor (R07412, EC 1.17.99.9). Catalysed by heme a synthase: CP969_10685.
  Heme <=> Biliverdin. Heme + 6 Reduced ferredoxin + 3 Oxygen + 6 H+ <=> Biliverdin + Fe2+ + CO + 6 Oxidized ferredoxin + 3 H2O (R11579, EC 1.14.15.20). Catalysed by heme oxygenase (biliverdin-producing, ferredoxin): CP969_12395.
  3-Phospho-D-glycerate <=> 3-Phospho-D-glyceroyl phosphate. ATP + 3-Phospho-D-glycerate <=> ADP + 3-Phospho-D-glyceroyl phosphate (R01512, EC 2.7.2.3). Catalysed by phosphoglycerate kinase: pgk (CP969_10805).
  3-Phospho-D-glycerate <=> 3-Phosphonooxypyruvate. 3-Phospho-D-glycerate + NAD+ <=> 3-Phosphonooxypyruvate + NADH + H+ (R01513, EC 1.1.1.95). Catalysed by D-3-phosphoglycerate dehydrogenase / 2-oxoglutarate reductase: CP969_26670.
  L-Serine <=> Pyruvate. L-Serine <=> Pyruvate + Ammonia (R00220, EC 4.3.1.17, 4.3.1.19). Catalysed by L-serine dehydratase: CP969_26440; threonine dehydratase: CP969_05605, CP969_06345, CP969_24360.
  L-Serine <=> O-Phospho-L-serine. O-Phospho-L-serine + H2O <=> L-Serine + Orthophosphate (R00582, EC 3.1.3.3). Catalysed by phosphoserine phosphatase: serB (CP969_10010).
  O-Phospho-L-serine <=> 3-Phosphonooxypyruvate. O-Phospho-L-serine + 2-Oxoglutarate <=> 3-Phosphonooxypyruvate + L-Glutamate (R04173, EC 2.6.1.52). Catalysed by phosphoserine aminotransferase: serC (CP969_17845).
  L-Serine <=> L-Cysteine. L-Serine + Hydrogen sulfide <=> L-Cysteine + H2O (R00891, EC 4.2.1.22). Catalysed by cystathionine beta-synthase: CP969_16540.
  L-Serine <=> L-Cystathionine. L-Serine + L-Homocysteine <=> L-Cystathionine + H2O (R01290, EC 4.2.1.22). Catalysed by cystathionine beta-synthase: CP969_16540.
  L-Cystathionine <=> L-Cysteine. L-Cystathionine + H2O <=> L-Cysteine + Ammonia + 2-Oxobutanoate (R01001, EC 4.4.1.1). Catalysed by cystathionine gamma-lyase: CP969_19700.
  L-Homocysteine <=> L-Methionine. 5-Methyltetrahydrofolate + L-Homocysteine <=> Tetrahydrofolate + L-Methionine (R00946, EC 2.1.1.13). Catalysed by 5-methyltetrahydrofolate--homocysteine methyltransferase: metH (CP969_09270).
  2-(2'-Methylthio)ethylmalic acid <=> 3-(2'-Methylthio)ethylmalic acid (R08620, EC 4.2.1.170). Catalysed by 3-isopropylmalate/(R)-2-methylmalate dehydratase large subunit: leuC.
  2-Oxo-5-methylthiopentanoic acid <=> Homomethionine. 2-Oxo-5-methylthiopentanoic acid + L-Amino acid <=> Homomethionine + 2-Oxo acid (R08622, EC 2.6.1.-). Catalysed by branched-chain amino acid aminotransferase: CP969_08680, CP969_26705.
  L-Homocysteine <=> L-Methionine. S-Methyl-L-methionine + L-Homocysteine <=> 2 L-Methionine (R11063, EC 2.1.1.10). Catalysed by homocysteine S-methyltransferase: CP969_29640.
  D-Glycerate <=> 2-Phospho-D-glycerate. D-Glycerate + ATP <=> 2-Phospho-D-glycerate + ADP (R08572, EC 2.7.1.165). Catalysed by glycerate 2-kinase: CP969_11830, CP969_30990.
  2-Phospho-D-glycerate <=> Phosphoenolpyruvate. 2-Phospho-D-glycerate <=> Phosphoenolpyruvate + H2O (R00658, EC 4.2.1.11). Catalysed by enolase 1/2/3: CP969_16635.
  2-Phospho-D-glycerate <=> 3-Phospho-D-glycerate (R01518, EC 5.4.2.11). Catalysed by 2,3-bisphosphoglycerate-dependent phosphoglycerate mutase: CP969_18395.
  Ammonia <=> L-Glutamine. L-Glutamine + H2O <=> L-Glutamate + Ammonia (R00256, EC 3.5.1.2, 6.3.5.5). Catalysed by glutaminase: CP969_00930; carbamoyl-phosphate synthase large subunit: CP969_08350; carbamoyl-phosphate synthase small subunit: CP969_08355; phosphoribosylformylglycinamidine synthase subunit PurQ / glutaminase: purQ (CP969_19130).
  L-Proline <=> (S)-1-Pyrroline-5-carboxylate. L-Proline + NAD+ <=> (S)-1-Pyrroline-5-carboxylate + NADH + H+ (R01248, EC 1.5.1.2). Catalysed by pyrroline-5-carboxylate reductase: proC (CP969_22045).
  L-Proline <=> (S)-1-Pyrroline-5-carboxylate. L-Proline + NADP+ <=> (S)-1-Pyrroline-5-carboxylate + NADPH + H+ (R01251, EC 1.5.1.2). Catalysed by pyrroline-5-carboxylate reductase: proC.
  L-Proline <=> (S)-1-Pyrroline-5-carboxylate. L-Proline + Quinone <=> (S)-1-Pyrroline-5-carboxylate + Hydroquinone (R01253, EC 1.5.5.2). Catalysed by proline dehydrogenase: CP969_26685.
  ATP + Glycerol <=> ADP + sn-Glycerol 3-phosphate (R00847, EC 2.7.1.30). Catalysed by glycerol kinase: glpK (CP969_09285), glpK (CP969_22240).
  Links sn-Glycerol 3-phosphate and Glycerol. sn-Glycerol 3-phosphate + H2O <=> Glycerol + Orthophosphate (R00841, EC 3.1.3.21). Catalysed by glycerol-1-phosphatase: CP969_09895.
  Links D-Glyceraldehyde and D-Glycerate. D-Glyceraldehyde + NAD+ + H2O <=> D-Glycerate + NADH + H+ (R01752, EC 1.2.1.3). Catalysed by aldehyde dehydrogenase (NAD+): CP969_01290, CP969_09510, CP969_21700, CP969_24200.
  CDP-diacylglycerol <=> Phosphatidylserine. CDP-diacylglycerol + L-Serine <=> CMP + Phosphatidylserine (R01800, EC 2.7.8.8). Catalysed by CDP-diacylglycerol---serine O-phosphatidyltransferase: pssA (CP969_30995).
  Phosphatidylserine <=> Phosphatidylethanolamine. Phosphatidylserine <=> Phosphatidylethanolamine + CO2 (R02055, EC 4.1.1.65). Catalysed by phosphatidylserine decarboxylase: CP969_31000.
  Phosphatidate <=> CDP-diacylglycerol. CTP + Phosphatidate <=> Diphosphate + CDP-diacylglycerol (R01799, EC 2.7.7.41). Catalysed by phosphatidate cytidylyltransferase: CP969_27140.
  Phosphatidate <=> 1-Acyl-sn-glycerol 3-phosphate. Phosphatidate + CoA <=> 1-Acyl-sn-glycerol 3-phosphate + Acyl-CoA (R02241, EC 2.3.1.51). Catalysed by 1-acyl-sn-glycerol-3-phosphate acyltransferase: CP969_07285, CP969_08815, CP969_09750, CP969_11715.
  1,2-Diacyl-sn-glycerol <=> Phosphatidate. ATP + 1,2-Diacyl-sn-glycerol <=> ADP + Phosphatidate (R02240, EC 2.7.1.107). Catalysed by diacylglycerol kinase (ATP): CP969_09130.

Name of this pathway: Biosynthesis of secondary metabolites - Streptomyces viridosporus
KEGG pathway svd01110
